One subsystem of Solanum_tuberosum_SEED_model (dengxiao01/model_contorl), a genome-scale metabolic model of Solanum tuberosum: 18 reactions and 20 genes.
The model file names no subsystems; reactions are grouped by the subsystem or pathway that their identifiers have in BiGG, VMH, KEGG or MetaCyc, so a group may be only a fragment of its pathway.

reaction | equation | compartment | EC | gene rule | PMID
Chorismate pyruvatemutase | Chorismate → Prephenate | cytosol_0 | 5.4.99.5 | PGSC0003DMT400003643 | -
Phosphoenolpyruvate D erythrose 4 phosphate C 1 carboxyvinyltransferase phosphate hydrolysing 2 carboxy 2 oxoethyl forming d0 | H2O + Phosphoenolpyruvate + D-Erythrose4-phosphate → Phosphate + DAHP | stroma_0 | 2.5.1.54, 4.1.2.15 | PGSC0003DMT400041816 or PGSC0003DMT400079161 or PGSC0003DMT400032681 or PGSC0003DMT400041818 | -
2 Dehydro 3 deoxy D arabino heptonate 7 phosphate phosphate lyase cyclyzing d0 | DAHP → Phosphate + 5-Dehydroquinate | stroma_0 | 4.2.3.4 | PGSC0003DMT400009226 | -
3-Dehydroquinate hydro-lyase | 5-Dehydroquinate → H2O + 3-Dehydroshikimate | stroma_0 | 4.2.1.10 | unknown gene | -
Shikimate NADP plus 3 oxidoreductase d0 | NADP + Shikimate ⇌ NADPH + H+ + 3-Dehydroshikimate | stroma_0 | 1.1.1.25, 1.1.1.282 | unknown gene | -
ATP:shikimate 3-phosphotransferase | ATP + Shikimate → ADP + H+ + 3-phosphoshikimate | stroma_0 | 2.7.1.71 | unknown gene | -
Phosphoenolpyruvate 3 phosphoshikimate 5 O 1 carboxyvinyl transferase d0 | Phosphoenolpyruvate + 3-phosphoshikimate ⇌ Phosphate + 5-O--1-Carboxyvinyl-3-phosphoshikimate | stroma_0 | 2.5.1.19 | PGSC0003DMT400066898 or PGSC0003DMT400018061 | -
5 O 1 Carboxyvinyl 3 phosphoshikimate phosphate lyase chorismate forming d0 | 5-O--1-Carboxyvinyl-3-phosphoshikimate → Phosphate + Chorismate | stroma_0 | 4.2.3.5 | PGSC0003DMT400062680 or PGSC0003DMT400041351 | -
Chorismate pyruvatemutase | Chorismate → Prephenate | stroma_0 | 5.4.99.5 | PGSC0003DMT400003643 | -
glutamate prephenate aminotransferase d0 | L-Glutamate + Prephenate ⇌ 2-Oxoglutarate + Pretyrosine | stroma_0 | 2.6.1.79 | PGSC0003DMT400071776 | -
L-Arogenate hydro-lyase (decarboxylating) | H+ + Pretyrosine → H2O + CO2 + L-Phenylalanine | stroma_0 | 4.2.1.51, 4.2.1.91 | (PGSC0003DMT400042492 or PGSC0003DMT400068261 or PGSC0003DMT400018339) or (PGSC0003DMT400042492 or PGSC0003DMT400068261 or PGSC0003DMT400018339) | -
arogenic dehydrogenase ambiguous d0 | NADP + Pretyrosine → NADPH + CO2 + L-Tyrosine | stroma_0 | 1.3.1.78, 1.3.1.79 | unknown gene | -
anthranilate synthetase d0 | L-Glutamine + Chorismate → Pyruvate + L-Glutamate + H+ + Anthranilate | stroma_0 | 4.1.3.27 | PGSC0003DMT400010634 | -
N 5 Phospho D ribosylanthranilate pyrophosphate phosphoribosyl transferase d0 | Anthranilate + PRPP → PPi + H+ + N-5-phosphoribosyl-anthranilate | stroma_0 | 2.4.2.18 | PGSC0003DMT400069667 | -
PRA isomerase d0 | N-5-phosphoribosyl-anthranilate ⇌ 1-(2-carboxyphenylamino)-1-deoxyribulose 5-phosphate | stroma_0 | 5.3.1.24 | unknown gene | -
1 2 Carboxyphenylamino 1 deoxy D ribulose 5 phosphate carboxy lyasecyclizing d0 | H+ + 1-(2-carboxyphenylamino)-1-deoxyribulose 5-phosphate → H2O + CO2 + Indoleglycerol phosphate | stroma_0 | 4.1.1.48 | PGSC0003DMT400039190 | -
tryptophan synthase alpha d0 | Indoleglycerol phosphate ⇌ Glyceraldehyde3-phosphate + indol | stroma_0 | 4.1.2.8, 4.2.1.20 | unknown gene | -
L serine hydro lyase adding indole L tryptophan forming d0 | L-Serine + indol ⇌ H2O + L-Tryptophan | stroma_0 | 4.2.1.122, 4.2.1.20 | PGSC0003DMT400002722 or PGSC0003DMT400037303 or PGSC0003DMT400029363 | -

Subsystem: Phenylalanine, tyrosine and tryptophan biosynthesis